One subsystem of Path2Models BMID000000141922, a genome-scale metabolic model of Bifidobacterium breve (strain ACS-071-V-Sch8b): 3 reactions and 4 genes.
The model assigns no subsystems; reactions are grouped by the KEGG pathway of their KEGG reaction, so a group may be only a fragment of its pathway. Arrows are two-way because the pipeline did not curate directions.

reaction | equation | compartment | EC | gene rule | PMID
ATP:(R)-glycerate 3-phosphotransferase | H(+) + 3-phospho-D-glycerate + ADP ⇌ D-glycerate + ATP | intracellular | 2.7.1.31 | HMPREF9228_0647 | -
acyl-CoA:1-acyl-sn-glycerol-3-phosphate 2-O-acyltransferase | a 1,2-diacylglycerol-3-phosphate + CoA ⇌ 1-acyl-sn-glycerol 3-phosphate + acyl-CoA | intracellular | 2.3.1.51 | HMPREF9228_0700 | -
Digalactosyl-diacylglycerol galactohydrolase | 3-[alpha-D-galactosyl-(1->6)-beta-D-galactosyl]-1,2-diacyl-sn-glycerol + H2O ⇌ D-galactopyranose + 1,2-diacyl-3-beta-D-galactosyl-sn-glycerol | intracellular | 3.2.1.22 | HMPREF9228_0308 or HMPREF9228_1959 | -

Subsystem: Glycerolipid metabolism